A KEGG organism pathway
Organism: Staphylococcus aureus USA300-ISMMS1 (MRSA) (Prokaryotes > Bacteria > Bacilli > Staphylococcus)
The steps and any description are KEGG's general ones. This genome's genes are matched to them by orthology.

Interactions and regulation (reference wiring, genes placed by orthology):
  Orthophosphate is linked to the complex of pstB + AZ30_06755 [pstA] + AZ30_06760 [pstC] + AZ30_06765 [pstS] (relation type not given).
  Orthophosphoric monoester is linked to the complex of AZ30_00735 [phnC] + AZ30_00725 [phnE]/AZ30_00730 [phnE] + AZ30_00740 [phnD] (relation type not given).
  Teichoic acid is linked to the complex of AZ30_03340 [tagH]/AZ30_09670 [tagH] + AZ30_03345 [tagG]/AZ30_09665 [tagG] (relation type not given).
  Hemine is linked to the complex of AZ30_12420 [hrtA] + AZ30_12425 [hrtB] (relation type not given).
  Bacitracin is linked to the complex of AZ30_14300 [bcrA] + AZ30_14295 [bcrB] (relation type not given).
  Spermidine/Putrescine is linked to the complex of AZ30_05250 [potA] + AZ30_05255 [potB] + AZ30_05260 [potC] + AZ30_05265 [potD] (relation type not given).
  Molybdate is linked to the complex of AZ30_12015 [modC] + AZ30_12020 [modB] + AZ30_12025 [modA] (relation type not given).
  L-Cystine is linked to the complex of AZ30_12680 [tcyC] + AZ30_12685 [tcyB] + AZ30_12690 [tcyA] (relation type not given).
  Bacitracin is linked to the complex of AZ30_14105 [bceA] + AZ30_14110 [bceB] (relation type not given).
  L-Arginine/L-Lysine/L-Histidine is linked to the complex of AZ30_09450 [artQ] + AZ30_09445 [artR] (relation type not given).
  Maltose/Maltodextrin is linked to AZ30_01070 [msmX] (relation type not given).
  Betaine/Choline/L-Proline is linked to the complex of AZ30_03755 [opuA]/AZ30_12865 [opuA] + AZ30_12850 [opuBD]/AZ30_12860 [opuBD] + AZ30_03760 [opuC]/AZ30_12855 [opuC] (relation type not given).
  Galactose oligosaccharide/Cyclomaltodextrin/Maltodextrin is linked to the complex of AZ30_01070 [msmX] + AZ30_01085 [ganQ] + AZ30_01080 [ganP] + AZ30_01075 [cycB] (relation type not given).
  Bacitracin is linked to the complex of AZ30_13720 [braD] + AZ30_13715 [braE] (relation type not given).
  Colistin sulfate/Polymyxin B is linked to the complex of AZ30_03455 [vraF] + AZ30_03460 [vraG] (relation type not given).
  Melibiose/Raffinose/Isomaltotriose is linked to AZ30_01070 [msmX] (relation type not given).
  Mannitol/D-Sorbitol is linked to AZ30_01070 [msmX] (relation type not given).
  D-Methionine is linked to the complex of AZ30_02235 [metN]/AZ30_04220 [metN] + AZ30_02240 [metI]/AZ30_04225 [metI] + AZ30_02245 [metQ]/AZ30_04230 [metQ] (relation type not given).
  Sucrose/Maltose/alpha,alpha-Trehalose is linked to AZ30_01070 [msmX] (relation type not given).
  Oligopeptide is linked to the complex of AZ30_04700 [oppF] + AZ30_04695 [oppD] + AZ30_04690 [oppC] + AZ30_04685 [oppB] + AZ30_04705 [oppA] (relation type not given).
  Nickel(2+) is linked to the complex of AZ30_12935 [nikE] + AZ30_12940 [nikD] + AZ30_12945 [nikC] + AZ30_12950 [nikB] + AZ30_12955 [nikA] (relation type not given).
  Cellobiose is linked to AZ30_01070 [msmX] (relation type not given).
  alpha-1,5-L-Arabinobiose/alpha-1,5-L-Arabinotriose/alpha-1,5-L-Arabinotetraose is linked to AZ30_01070 [msmX] (relation type not given).
  Chitobiose is linked to AZ30_01070 [msmX] (relation type not given).
  Fe(III)dicitrate is linked to the complex of AZ30_11510 [fecB] + AZ30_11505 [fecC] + fecD (relation type not given).
  Manganese is linked to the complex of AZ30_03320 [mntA] + AZ30_03315 [mntB] + AZ30_03310 [mntC] (relation type not given).
  D-Glucose/D-Mannose is linked to AZ30_01070 [msmX] (relation type not given).
  Zinc cation is linked to the complex of AZ30_07930 [znuC] + AZ30_07925 [znuB] + AZ30_12650 [znuA] (relation type not given).
  Biotin is linked to AZ30_12040 [bioY] (relation type not given).
  Biotin is linked to the complex of AZ30_05135 [ecfT]/AZ30_11735 [ecfT]/AZ30_14020 [ecfT] + cbiO + AZ30_12040 [bioY] (relation type not given).

Genes:
  AZ30_12025: molybdenum ABC transporter substrate-binding protein [K02020]
  AZ30_12020: molybdenum ABC transporter permease [K02018]
  AZ30_12015: molybdenum ABC transporter ATP-binding protein [K02017; EC 7.3.2.5]
  AZ30_05265: spermidine/putrescine ABC transporter substrate-binding protein [K11069]
  AZ30_05260: spermidine/purescine ABC transporter permease [K11070]
  AZ30_05255: spermidine/putrescine ABC transporter permease [K11071]
  AZ30_05250: spermidine/putrescine ABC transporter ATP-binding protein [K11072; EC 7.6.2.11]
  AZ30_03760: ABC transporter permease [K05845]
  AZ30_12855: glycine/betaine ABC transporter substrate-binding protein [K05845]
  AZ30_12850: amino acid ABC transporter permease [K05846]
  AZ30_12860: choline ABC transporter permease [K05846]
  AZ30_03755: sulfonate ABC transporter ATP-binding protein [K05847; EC 7.6.2.9]
  AZ30_12865: glycine/betaine ABC transporter ATP-binding protein [K05847; EC 7.6.2.9]
  AZ30_01070: sugar ABC transporter ATP-binding protein [K10112; EC 7.5.2.-]
  AZ30_01075: ABC transporter substrate-binding protein [K15770]
  AZ30_01080: arabinogalactan ABC transporter permease [K15771]
  AZ30_01085: arabinogalactan ABC transporter permease [K15772]
  AZ30_01355: ribose pyranase [K06726; EC 5.4.99.62]
  AZ30_06765: thioredoxine reductase [K02040]
  AZ30_06760: phosphate ABC transporter permease [K02037]
  AZ30_06755: phosphate ABC transporter permease [K02038]
  pstB (AZ30_06750): phosphate ABC transporter ATP-binding protein [K02036; EC 7.3.2.1]
  AZ30_00740: phosphonate ABC transporter substrate-binding protein [K02044]
  AZ30_00725: phosphate ABC transporter permease [K02042]
  AZ30_00730: phosphate ABC transporter permease [K02042]
  AZ30_00735: phosphonate ABC transporter ATP-binding protein [K02041; EC 7.3.2.2]
  AZ30_12690: amino acid ABC transporter substrate-binding protein [K02424]
  AZ30_12685: amino acid ABC transporter permease [K10009]
  AZ30_12680: arginine ABC transporter ATP-binding protein [K10010; EC 7.4.2.1]
  AZ30_09450: glutamate ABC transporter permease [K17077, K23059]
  AZ30_09445: amino acid ABC transporter ATP-binding protein [K23060; EC 7.4.2.1]
  AZ30_02245: methionine ABC transporter substrate-binding protein [K02073]
  AZ30_04230: methionine ABC transporter substrate-binding protein [K02073]
  AZ30_02240: methionine ABC transporter permease [K02072]
  AZ30_04225: ABC transporter permease [K02072]
  AZ30_02235: amino acid ABC transporter ATP-binding protein [K02071]
  AZ30_04220: methionine ABC transporter ATP-binding protein [K02071]
  AZ30_04705: peptide ABC transporter substrate-binding protein [K15580]
  AZ30_04685: peptide ABC transporter permease [K15581]
  AZ30_04690: peptide ABC transporter permease [K15582]
  AZ30_04695: peptide ABC transporter ATP-binding protein [K15583]
  AZ30_04700: peptide ABC transporter ATP-binding protein [K10823]
  AZ30_12955: nickel ABC transporter substrate-binding protein [K15584]
  AZ30_12950: nickel ABC transporter permease [K15585]
  AZ30_12945: peptide ABC transporter permease [K15586]
  AZ30_12940: peptide ABC transporter ATP-binding protein [K15587; EC 7.2.2.11]
  AZ30_12935: peptide ABC transporter ATP-binding protein [K10824; EC 7.2.2.11]
  AZ30_11510: iron citrate ABC transporter substrate-binding protein [K23181]
  fecD (AZ30_11500): iron-dicitrate ABC transporter permease [K23182]
  AZ30_11505: siderophore ABC transporter permease [K23183]
  AZ30_03310: manganese ABC transporter substrate-binding protein [K19975]
  AZ30_03315: membrane protein [K19976]
  AZ30_03320: phosphonate ABC transporter ATP-binding protein [K19973; EC 7.2.2.5]
  AZ30_12650: zinc ABC transporter substrate-binding protein [K09815]
  AZ30_07925: iron ABC transporter permease [K09816]
  AZ30_07930: zinc ABC transporter ATP-binding protein [K09817; EC 7.2.2.20]
  AZ30_12040: biotin biosynthesis protein BioY [K03523]
  AZ30_05135: cobalt ABC transporter permease [K16785]
  AZ30_11735: cobalt ABC transporter permease [K16785]
  AZ30_14020: cobalt ABC transporter permease [K16785]
  cbiO (AZ30_11745): cobalt ABC transporter ATP-binding protein [K16786; EC 7.-.-.-]
  cbiO (AZ30_11740): cobalt ABC transporter ATP-binding protein [K16787; EC 7.-.-.-]
  AZ30_03345: teichoic acid ABC transporter permease [K09692]
  AZ30_09665: membrane protein [K09692]
  AZ30_03340: teichoic acid ABC transporter ATP-binding protein [K09693; EC 7.5.2.4]
  AZ30_09670: teichoic acid ABC transporter ATP-binding protein [K09693; EC 7.5.2.4]
  AZ30_12425: hemin ABC transporter permease [K09813]
  AZ30_12420: hemin ABC transporter ATP-binding protein [K09814; EC 7.6.2.-]
  AZ30_14295: bacitracin ABC transporter permease [K19310]
  AZ30_14300: ABC transporter ATP-binding protein [K19309]
  AZ30_14110: bacitracin ABC transporter permease [K11632]
  AZ30_14105: ABC transporter ATP-binding protein [K11631]
  AZ30_09205: lantibiotic ABC transporter permease [K20491]
  AZ30_09200: membrane protein [K20494]
  AZ30_09210: bacitracin ABC transporter ATP-binding protein [K20490]
  AZ30_13245: peptide ABC transporter permease [K16916]
  AZ30_13240: peptide ABC transporter ATP-binding protein [K16917]
  AZ30_13715: peptide ABC transporter permease [K19084]
  AZ30_13720: bacteriocin ABC transporter ATP-binding protein [K19083]
  AZ30_03460: bacitracin ABC transporter permease [K19080]
  AZ30_03455: bacitracin ABC transporter ATP-binding protein [K19079]
  AZ30_12770: multidrug ABC transporter permease [K14698; EC 7.-.-.-]
  AZ30_12765: multidrug ABC transporter ATP-binding protein [K14699; EC 7.-.-.-]
  AZ30_03370: antibiotic ABC transporter ATP-binding protein [K18104; EC 7.6.2.2]
  AZ30_03575: cysteine ABC transporter ATP-binding protein [K16012]
  AZ30_03570: cysteine ABC transporter ATP-binding protein [K16013]
  AZ30_14325: antibiotic ABC transporter ATP-binding protein [K18231]

Name of this pathway: ABC transporters - Staphylococcus aureus USA300-ISMMS1 (MRSA)
KEGG pathway saui02010
Class: Environmental Information Processing > Membrane transport

The ATP-binding cassette (ABC) transporters form one of the largest known protein families, and are widespread in bacteria, archaea, and eukaryotes. They couple ATP hydrolysis to active transport of a wide variety of substrates such as ions, sugars, lipids, sterols, peptides, proteins, and drugs. The structure of a prokaryotic ABC transporter usually consists of three components; typically two integral membrane proteins each having six transmembrane segments, two peripheral proteins that bind and hydrolyze ATP, and a periplasmic (or lipoprotein) substrate-binding protein. Many of the genes for the three components form operons as in fact observed in many bacterial and archaeal genomes. On the other hand, in a typical eukaryotic ABC transporter, the membrane spanning protein and the ATP-binding protein are fused, forming a multi-domain protein with the membrane-spanning domain (MSD) and the nucleotide-binding domain (NBD).
